One subsystem of PSTv4_post_ensemble2 (gregmedlock/psy_recon), a genome-scale metabolic model of an organism or community that the file does not name: 4 reactions and 4 genes.

1. (3R)-3-Hydroxybutanoyl-[acyl-carrier protein]:NADP+ oxidoreductase, EC 1.1.1.100, 2.3.1.85, 2.3.1.86
   (R)-3-Hydroxybutanoyl-[acyl-carrier protein] + NADP <-> Acetoacetyl-ACP + H+ + NADPH  (cytosol)
   Genes: PSPTO_3832

2. 2,4-dienoyl-CoA reductase (C8), EC 1.3.1.34
   trans,trans-2,3,4,5-tetradehydroacyl-CoA (C8) + H+ + NADPH <-> Trans-2,3-didehydroacyl-CoA (C8) + NADP  (cytosol)
   Genes: PSPTO_3803

3. Malonyl-ACP decarboxylase, EC 2.3.1.39, 2.3.1.85, 2.3.1.86
   Malonyl-acyl-carrierprotein- + H+ -> Acetyl-ACP + CO2  (cytosol)
   Genes: PSPTO_3830

4. 12-methyl-tetra-decanoyl-ACP:[acyl-carrier-protein] transferase, EC 2.3.1.0
   12-methyl-tetra-decanoyl-ACP + CoA <-> fa4coa + ACP  (cytosol)
   Genes: PSPTO_3833

Subsystem: Fatty acid biosynthesis